A KEGG organism pathway
Organism: Sphingobium sp. TKS (Prokaryotes > Bacteria > Alphaproteobacteria > Sphingobium) (part 4 of 9)
Projected from a reference pathway through KEGG orthologs, so not all of it need apply to this organism.

[Reaction sequence 56]
1. UDP-glucose <=> UDP-glucuronate. UDP-glucose + H2O + 2 NAD+ <=> UDP-glucuronate + 2 NADH + 2 H+ (R00286, EC 1.1.1.22). Catalysed by UDPglucose 6-dehydrogenase: K426_09500, K426_13750.
2. UDP-glucuronate <=> UDP-D-galacturonate (R01385, EC 5.1.3.6). Catalysed by UDP-glucuronate 4-epimerase: K426_05125.

[Reaction sequence 57]
1. UDP-N-acetyl-alpha-D-glucosamine <=> UDP-N-acetyl-D-mannosamine (R00420, EC 5.1.3.14). Catalysed by UDP-N-acetylglucosamine 2-epimerase (non-hydrolysing): K426_09505.
2. UDP-N-acetyl-D-mannosamine <=> UDP-N-acetyl-D-mannosaminouronate. UDP-N-acetyl-D-mannosamine + 2 NAD+ + H2O <=> UDP-N-acetyl-D-mannosaminouronate + 2 NADH + 2 H+ (R03317, EC 1.1.1.336). Catalysed by UDP-N-acetyl-D-mannosaminuronic acid dehydrogenase: K426_09510.

[Reaction sequence 58 (genes listed for only part of it)]
1. CO2 + D-Ribulose 1,5-bisphosphate <=> 3-Phospho-D-glycerate. Reaction R00024. No gene is listed for this step.
2. 3-Phospho-D-glycerate <=> 3-Phospho-D-glyceroyl phosphate. Reaction R01512 (pgk), as in step 7 of reaction sequence 9.
3. 3-Phospho-D-glyceroyl phosphate <=> D-Glyceraldehyde 3-phosphate. Reaction R01061 (K426_07870), as in step 6 of reaction sequence 9.
4. D-Glyceraldehyde 3-phosphate <=> Glycerone phosphate. Reaction R01015 (K426_15755), as in step 5 of reaction sequence 9.
5. D-Glyceraldehyde 3-phosphate + Glycerone phosphate <=> D-Fructose 1,6-bisphosphate. Reaction R01068 (K426_07880, K426_10175), as in step 4 of reaction sequence 9.
6. D-Fructose 1,6-bisphosphate <=> D-Fructose 6-phosphate. Reaction R00762 (K426_07245, glpX), as in step 8 of reaction sequence 14.
7. D-Fructose 6-phosphate + D-Glyceraldehyde 3-phosphate <=> D-Erythrose 4-phosphate + D-Xylulose 5-phosphate. Reaction R01067 (K426_07865, K426_10035, K426_27940), as in step 8 of reaction sequence 5.
8. D-Erythrose 4-phosphate + Glycerone phosphate <=> Sedoheptulose 1,7-bisphosphate. Sedoheptulose 1,7-bisphosphate <=> Glycerone phosphate + D-Erythrose 4-phosphate (R01829, EC 4.1.2.13). Catalysed by fructose-bisphosphate aldolase, class I: K426_07880; fructose-bisphosphate aldolase, class I: K426_10175.
9. From the product of step 7: D-Erythrose 4-phosphate + D-Fructose 6-phosphate <=> Sedoheptulose 7-phosphate + D-Glyceraldehyde 3-phosphate. Reaction R08575 (K426_15385, K426_10040, K426_27945), as in step 7 of reaction sequence 5.
10. From the product of step 8: Sedoheptulose 1,7-bisphosphate <=> Sedoheptulose 7-phosphate. Sedoheptulose 1,7-bisphosphate + H2O <=> Sedoheptulose 7-phosphate + Orthophosphate (R01845, EC 3.1.3.11, 3.1.3.37). Catalysed by fructose-1,6-bisphosphatase II / sedoheptulose-1,7-bisphosphatase: glpX.
11. Sedoheptulose 7-phosphate + D-Glyceraldehyde 3-phosphate <=> D-Ribose 5-phosphate + D-Xylulose 5-phosphate. Reaction R01641 (K426_07865, K426_10035, K426_27940), as in step 6 of reaction sequence 5.
12. D-Ribose 5-phosphate <=> D-Ribulose 5-phosphate. Reaction R01056 (K426_10030, K426_27935, K426_12345), as in step 5 of reaction sequence 5.
13. From the product of step 11: D-Xylulose 5-phosphate <=> D-Ribulose 5-phosphate. Reaction R01529 (K426_10060, K426_20585), as in step 4 of reaction sequence 5.
14. D-Ribulose 5-phosphate <=> D-Ribulose 1,5-bisphosphate. Reaction R01523. No gene is listed for this step.

[Reaction sequence 59 (genes listed for only part of it)]
1. GTP <=> Formamidopyrimidine nucleoside triphosphate. GTP + H2O <=> Formamidopyrimidine nucleoside triphosphate (R00428, EC 3.5.4.16). Catalysed by GTP cyclohydrolase IA: K426_14145, K426_16065.
2. Formamidopyrimidine nucleoside triphosphate <=> 2,5-Diaminopyrimidine nucleoside triphosphate. Formamidopyrimidine nucleoside triphosphate + H2O <=> 2,5-Diaminopyrimidine nucleoside triphosphate + Formate (R05046, EC 3.5.4.16). Catalysed by GTP cyclohydrolase IA: K426_14145, K426_16065.
3. 2,5-Diaminopyrimidine nucleoside triphosphate <=> 2,5-Diamino-6-(5'-triphosphoryl-3',4'-trihydroxy-2'-oxopentyl)-amino-4-oxopyrimidine (R05048, EC 3.5.4.16). Catalysed by GTP cyclohydrolase IA: K426_14145, K426_16065.
4. 2,5-Diamino-6-(5'-triphosphoryl-3',4'-trihydroxy-2'-oxopentyl)-amino-4-oxopyrimidine <=> 7,8-Dihydroneopterin 3'-triphosphate. 7,8-Dihydroneopterin 3'-triphosphate + H2O <=> 2,5-Diamino-6-(5'-triphosphoryl-3',4'-trihydroxy-2'-oxopentyl)-amino-4-oxopyrimidine (R04639, EC 3.5.4.16). Catalysed by GTP cyclohydrolase IA: K426_14145, K426_16065.
5. 7,8-Dihydroneopterin 3'-triphosphate <=> Dihydroneopterin phosphate. Reaction R04638. No gene is listed for this step.
6. Dihydroneopterin phosphate <=> 7,8-Dihydroneopterin. Reaction R04621. No gene is listed for this step.
7. 7,8-Dihydroneopterin <=> 6-(Hydroxymethyl)-7,8-dihydropterin. 7,8-Dihydroneopterin <=> Glycolaldehyde + 6-(Hydroxymethyl)-7,8-dihydropterin (R03504, EC 4.1.2.25). Catalysed by 7,8-dihydroneopterin aldolase/epimerase/oxygenase: K426_10995.
8. 6-(Hydroxymethyl)-7,8-dihydropterin <=> 6-Hydroxymethyl-7,8-dihydropterin diphosphate. ATP + 6-(Hydroxymethyl)-7,8-dihydropterin <=> AMP + 6-Hydroxymethyl-7,8-dihydropterin diphosphate (R03503, EC 2.7.6.3). Catalysed by 2-amino-4-hydroxy-6-hydroxymethyldihydropteridine diphosphokinase: K426_12285.
9. From the product of step 7: 6-(Hydroxymethyl)-7,8-dihydropterin <=> Dihydropteroate. 6-(Hydroxymethyl)-7,8-dihydropterin + 4-Aminobenzoate <=> Dihydropteroate + H2O (R03066, EC 2.5.1.15). Catalysed by dihydropteroate synthase: K426_16735.
10. From the product of step 8: 6-Hydroxymethyl-7,8-dihydropterin diphosphate <=> Dihydropteroate. 6-Hydroxymethyl-7,8-dihydropterin diphosphate + 4-Aminobenzoate <=> Diphosphate + Dihydropteroate (R03067, EC 2.5.1.15). Catalysed by dihydropteroate synthase: K426_16735.
11. Dihydropteroate <=> Dihydrofolate. ATP + Dihydropteroate + L-Glutamate <=> ADP + Orthophosphate + Dihydrofolate (R02237, EC 6.3.2.12, 6.3.2.17). Catalysed by dihydrofolate synthase / folylpolyglutamate synthase: K426_13095.
12. Dihydrofolate <=> Tetrahydrofolate. Tetrahydrofolate + NAD+ <=> Dihydrofolate + NADH + H+ (R00936, EC 1.5.1.3). Catalysed by dihydrofolate reductase: K426_14420. Alternatively: Tetrahydrofolate + NADP+ <=> Dihydrofolate + NADPH + H+ (R00939, EC 1.5.1.3). Catalysed by dihydrofolate reductase: K426_14420.

[Reaction sequence 60 (genes listed for only part of it)]
1. Uroporphyrinogen III <=> Precorrin 2. Reaction R03194 (K426_06155, K426_06220, K426_08640), as in step 1 of reaction sequence 7.
2. Precorrin 2 <=> Sirohydrochlorin. Precorrin 2 + NAD+ <=> Sirohydrochlorin + NADH + H+ (R03947, EC 1.3.1.76). Catalysed by uroporphyrin-III C-methyltransferase / precorrin-2 dehydrogenase / sirohydrochlorin ferrochelatase: K426_06155.
3. Sirohydrochlorin <=> Cobalt-sirohydrochlorin. Reaction R05807. No gene is listed for this step.
4. Cobalt-sirohydrochlorin <=> Cobalt-factor III. Cobalt-sirohydrochlorin + S-Adenosyl-L-methionine <=> Cobalt-factor III + S-Adenosyl-L-homocysteine (R05808, EC 2.1.1.151). Catalysed by precorrin-2/cobalt-factor-2 C20-methyltransferase: K426_22469.
5. Cobalt-factor III <=> Cobalt-precorrin 4. S-Adenosyl-L-methionine + Cobalt-factor III + Reduced acceptor <=> S-Adenosyl-L-homocysteine + Cobalt-precorrin 4 + Acceptor (R11580, EC 2.1.1.272). Catalysed by precorrin-3B C17-methyltransferase / cobalt-factor III methyltransferase: K426_22474.
6. Cobalt-precorrin 4 <=> Cobalt-precorrin 5A. Cobalt-precorrin 4 + S-Adenosyl-L-methionine <=> Cobalt-precorrin 5A + S-Adenosyl-L-homocysteine (R05810, EC 2.1.1.271). Catalysed by precorrin-4/cobalt-precorrin-4 C11-methyltransferase: K426_22494.
7. Cobalt-precorrin 5A <=> Cobalt-precorrin 5B. Cobalt-precorrin 5A + H2O <=> Cobalt-precorrin 5B + Acetaldehyde (R07772, EC 3.7.1.12). Catalysed by cobalt-precorrin 5A hydrolase: K426_22489.
8. Cobalt-precorrin 5B <=> Cobalt-precorrin 6. Reaction R07773. No gene is listed for this step.
9. Cobalt-precorrin 6 <=> Cobalt-dihydro-precorrin 6. Cobalt-precorrin 6 + NADH + H+ <=> Cobalt-dihydro-precorrin 6 + NAD+ (R05812, EC 1.3.1.106). Catalysed by precorrin-6A/cobalt-precorrin-6A reductase: K426_22479.
10. Cobalt-dihydro-precorrin 6 <=> Cobalt-precorrin 7. Cobalt-dihydro-precorrin 6 + S-Adenosyl-L-methionine <=> Cobalt-precorrin 7 + S-Adenosyl-L-homocysteine + CO2 (R07774, EC 2.1.1.196). Catalysed by precorrin-6B C5,15-methyltransferase / cobalt-precorrin-6B C5,C15-methyltransferase: K426_22484.
11. Cobalt-precorrin 7 <=> Cobalt-precorrin 8. Cobalt-precorrin 7 + S-Adenosyl-L-methionine <=> Cobalt-precorrin 8 + S-Adenosyl-L-homocysteine (R07775, EC 2.1.1.289). Catalysed by precorrin-6B C5,15-methyltransferase / cobalt-precorrin-6B C5,C15-methyltransferase: K426_22484.
12. Cobalt-precorrin 8 <=> Cobyrinate (R05814, EC 5.4.99.60). Catalysed by precorrin-8X/cobalt-precorrin-8 methylmutase: cobH.
13. Cobyrinate <=> Cob(II)yrinate a,c diamide. Cobyrinate + 2 L-Glutamine + 2 ATP + 2 H2O <=> Cob(II)yrinate a,c diamide + 2 L-Glutamate + 2 ADP + 2 Orthophosphate (R05815, EC 6.3.5.11). Catalysed by cobyrinic acid a,c-diamide synthase: K426_22499.

[Reaction sequence 61 (genes listed for only part of it)]
1. Acetyl-CoA <=> Malonyl-CoA. Reaction R00742 (K426_06640, K426_06875, K426_13090, K426_06645), as in step 1 of reaction sequence 39.
2. Malonyl-CoA <=> 3-Oxopropanoate. Reaction R00740. No gene is listed for this step.
3. 3-Oxopropanoate <=> 3-Hydroxypropanoate. 3-Hydroxypropanoate + NADP+ <=> 3-Oxopropanoate + NADPH + H+ (R09289, EC 1.1.1.-). Catalysed by 3-hydroxypropanoate dehydrogenase: K426_24079.
4. 3-Hydroxypropanoate <=> 3-Hydroxypropionyl-CoA. Reaction R09286. No gene is listed for this step.
5. 3-Hydroxypropionyl-CoA <=> Propenoyl-CoA. 3-Hydroxypropionyl-CoA <=> Propenoyl-CoA + H2O (R03045, EC 4.2.1.17). Catalysed by enoyl-CoA hydratase: K426_14135; 3-hydroxyacyl-CoA dehydrogenase / enoyl-CoA hydratase / 3-hydroxybutyryl-CoA epimerase: K426_14165, K426_23904.
6. Propenoyl-CoA <=> Propanoyl-CoA. Reaction R00919. No gene is listed for this step.
7. Propanoyl-CoA <=> (S)-Methylmalonyl-CoA. Reaction R01859 (K426_09240, K426_09220), as in step 1 of reaction sequence 44.
8. (S)-Methylmalonyl-CoA <=> (R)-Methylmalonyl-CoA. Reaction R02765 (K426_09225, K426_23979), as in step 2 of reaction sequence 44.
9. (R)-Methylmalonyl-CoA <=> Succinyl-CoA. Reaction R00833 (K426_09230), as in step 3 of reaction sequence 44.
10. Succinyl-CoA <=> Succinate. Reaction R00406. No gene is listed for this step.
11. Succinate <=> Fumarate. Reaction R02164 (sdhA, sdhB, K426_06535, K426_06540), as in step 8 of reaction sequence 3.
12. Fumarate <=> (S)-Malate. Reaction R01082 (K426_18195, fumC), as in step 9 of reaction sequence 3.
13. (S)-Malate <=> L-Malyl-CoA. Reaction R00406. No gene is listed for this step.
14. L-Malyl-CoA <=> Acetyl-CoA + Glyoxylate. Reaction R00473. No gene is listed for this step.
15. From the product of step 6: Propanoyl-CoA <=> L-erythro-3-Methylmalyl-CoA. Reaction R00934. No gene is listed for this step.
16. L-erythro-3-Methylmalyl-CoA <=> 2-Methylfumaryl-CoA. Reaction R05076. No gene is listed for this step.
17. 2-Methylfumaryl-CoA <=> 3-Methylfumaryl-CoA (R09283, EC 5.4.1.3). Catalysed by 2-methylfumaryl-CoA isomerase: K426_13800.
18. 3-Methylfumaryl-CoA <=> (3S)-Citramalyl-CoA. 3-Methylfumaryl-CoA + H2O <=> (3S)-Citramalyl-CoA (R09282, EC 4.2.1.153). Catalysed by 3-methylfumaryl-CoA hydratase: K426_13805, K426_15975, K426_18725, K426_23319.
19. (3S)-Citramalyl-CoA <=> Acetyl-CoA + Pyruvate. Reaction R00237. No gene is listed for this step.

[Reaction sequence 62 (genes listed for only part of it)]
1. Acetyl-CoA <=> Pyruvate. Reaction R01196 or R10866. No gene is listed for this step.
2. Pyruvate <=> Phosphoenolpyruvate. ATP + Pyruvate + H2O <=> AMP + Phosphoenolpyruvate + Orthophosphate (R00199, EC 2.7.9.2). Catalysed by pyruvate, water dikinase: K426_10165, K426_19105, K426_26935. Alternatively: Reaction R00206 (K426_13555), as in step 2 of reaction sequence 54.
3. Phosphoenolpyruvate <=> Oxaloacetate. Orthophosphate + Oxaloacetate <=> H2O + Phosphoenolpyruvate + CO2 (R00345, EC 4.1.1.31). Catalysed by phosphoenolpyruvate carboxylase: K426_03855.
4. Oxaloacetate <=> (S)-Malate. Reaction R00342 (K426_14880), as in step 10 of reaction sequence 3.
5. (S)-Malate <=> Fumarate. Reaction R01082 (K426_18195, fumC), as in step 9 of reaction sequence 3.
6. Fumarate <=> Succinate. Reaction R02164 (sdhA, sdhB, K426_06535, K426_06540), as in step 8 of reaction sequence 3.
7. Succinate <=> Succinyl-CoA. Reaction R00405 (K426_14875, sucC), as in step 7 of reaction sequence 3.
8. Succinyl-CoA <=> 2-Oxoglutarate. Reaction R01197. No gene is listed for this step.
9. 2-Oxoglutarate <=> Isocitrate. Reaction R00267 (K426_14810), as in step 3 of reaction sequence 3.
10. Isocitrate <=> cis-Aconitate. Reaction R01900 (K426_14545), as in step 2 of reaction sequence 3.
11. cis-Aconitate <=> Citrate. Reaction R01325 (K426_14545), as in step 2 of reaction sequence 3.
12. Citrate <=> (3S)-Citryl-CoA. Reaction R01322. No gene is listed for this step.
13. (3S)-Citryl-CoA <=> Oxaloacetate + Acetyl-CoA. Reaction R00354. No gene is listed for this step.

[Reaction sequence 63 (genes listed for only part of it)]
1. L-Glutamate <=> L-Glutamyl-tRNA(Glu). tRNA(Glu) + L-Glutamate + ATP <=> L-Glutamyl-tRNA(Glu) + Diphosphate + AMP (R05578, EC 6.1.1.17). Catalysed by glutamyl-tRNA synthetase: gltX (K426_08135), K426_17920.
2. L-Glutamyl-tRNA(Glu) <=> (S)-4-Amino-5-oxopentanoate. Reaction R04109. No gene is listed for this step.
3. (S)-4-Amino-5-oxopentanoate <=> 5-Aminolevulinate. Reaction R02272. No gene is listed for this step.
4. 5-Aminolevulinate <=> Porphobilinogen. 2 5-Aminolevulinate <=> Porphobilinogen + 2 H2O (R00036, EC 4.2.1.24). Catalysed by porphobilinogen synthase: K426_14225.
5. Porphobilinogen <=> Hydroxymethylbilane. 4 Porphobilinogen + H2O <=> Hydroxymethylbilane + 4 Ammonia (R00084, EC 2.5.1.61). Catalysed by hydroxymethylbilane synthase: hemC (K426_18285).
6. Hydroxymethylbilane <=> Uroporphyrinogen III. Hydroxymethylbilane <=> Uroporphyrinogen III + H2O (R03165, EC 4.2.1.75). Catalysed by uroporphyrinogen-III synthase: K426_18280.
7. Uroporphyrinogen III <=> Coproporphyrinogen III. Uroporphyrinogen III <=> Coproporphyrinogen III + 4 CO2 (R03197, EC 4.1.1.37). Catalysed by uroporphyrinogen decarboxylase: hemE (K426_21035).
8. Coproporphyrinogen III <=> Protoporphyrinogen IX. Coproporphyrinogen III + Oxygen <=> Protoporphyrinogen IX + 2 CO2 + 2 H2O (R03220, EC 1.3.3.3). Catalysed by coproporphyrinogen III oxidase: K426_05510. Alternatively: Coproporphyrinogen III + 2 S-Adenosyl-L-methionine <=> Protoporphyrinogen IX + 2 CO2 + 2 L-Methionine + 2 5'-Deoxyadenosine (R06895, EC 1.3.98.3). Catalysed by oxygen-independent coproporphyrinogen III oxidase: K426_10495, K426_22214.
9. Protoporphyrinogen IX <=> Protoporphyrin. Protoporphyrinogen IX + 3 Acceptor <=> Protoporphyrin + 3 Reduced acceptor (R12605, EC 1.3.99.-). Catalysed by protoporphyrinogen IX oxidase: K426_21030.
10. Protoporphyrin <=> Heme. Protoporphyrin + Fe2+ <=> Heme + 2 H+ (R00310, EC 4.98.1.1). Catalysed by protoporphyrin/coproporphyrin ferrochelatase: K426_17535.

[Reaction sequence 64 (genes listed for only part of it)]
1. Malonyl-[acyl-carrier protein] <=> Malonyl-[acp] methyl ester. S-Adenosyl-L-methionine + Malonyl-[acyl-carrier protein] <=> S-Adenosyl-L-homocysteine + Malonyl-[acp] methyl ester (R09543, EC 2.1.1.197). Catalysed by malonyl-CoA O-methyltransferase: K426_06915.
2. Malonyl-[acp] methyl ester <=> 3-Ketoglutaryl-[acp] methyl ester. Malonyl-[acp] methyl ester + Malonyl-[acyl-carrier protein] <=> 3-Ketoglutaryl-[acp] methyl ester + CO2 + Acyl-carrier protein (R10115, EC 2.3.1.179). Catalysed by 3-oxoacyl-[acyl-carrier-protein] synthase II: K426_08865.
3. 3-Ketoglutaryl-[acp] methyl ester <=> 3-Hydroxyglutaryl-[acp] methyl ester. 3-Ketoglutaryl-[acp] methyl ester + NADPH + H+ <=> 3-Hydroxyglutaryl-[acp] methyl ester + NADP+ (R10116, EC 1.1.1.100). Catalysed by 3-oxoacyl-[acyl-carrier protein] reductase: K426_08855, K426_12240, K426_15890, K426_16070, K426_23889, K426_24054, K426_28345.
4. 3-Hydroxyglutaryl-[acp] methyl ester <=> Enoylglutaryl-[acp] methyl ester. 3-Hydroxyglutaryl-[acp] methyl ester <=> Enoylglutaryl-[acp] methyl ester + H2O (R10117, EC 4.2.1.59). Catalysed by 3-hydroxyacyl-[acyl-carrier-protein] dehydratase: K426_14740.
5. Enoylglutaryl-[acp] methyl ester <=> Glutaryl-[acp] methyl ester. Enoylglutaryl-[acp] methyl ester + NADPH + H+ <=> Glutaryl-[acp] methyl ester + NADP+ (R10118, EC 1.3.1.10). Catalysed by enoyl-[acyl-carrier protein] reductase I: K426_20460.
6. Glutaryl-[acp] methyl ester <=> 3-Ketopimeloyl-[acp] methyl ester. Glutaryl-[acp] methyl ester + Malonyl-[acyl-carrier protein] <=> 3-Ketopimeloyl-[acp] methyl ester + CO2 + Acyl-carrier protein (R10119, EC 2.3.1.179). Catalysed by 3-oxoacyl-[acyl-carrier-protein] synthase II: K426_08865.
7. 3-Ketopimeloyl-[acp] methyl ester <=> 3-Hydroxypimeloyl-[acp] methyl ester. 3-Ketopimeloyl-[acp] methyl ester + NADPH + H+ <=> 3-Hydroxypimeloyl-[acp] methyl ester + NADP+ (R10120, EC 1.1.1.100). Catalysed by 3-oxoacyl-[acyl-carrier protein] reductase: K426_08855, K426_12240, K426_15890, K426_16070, K426_23889, K426_24054, K426_28345.
8. 3-Hydroxypimeloyl-[acp] methyl ester <=> Enoylpimeloyl-[acp] methyl ester. 3-Hydroxypimeloyl-[acp] methyl ester <=> Enoylpimeloyl-[acp] methyl ester + H2O (R10121, EC 4.2.1.59). Catalysed by 3-hydroxyacyl-[acyl-carrier-protein] dehydratase: K426_14740.
9. Enoylpimeloyl-[acp] methyl ester <=> Pimeloyl-[acyl-carrier protein] methyl ester. Enoylpimeloyl-[acp] methyl ester + NADPH + H+ <=> Pimeloyl-[acyl-carrier protein] methyl ester + NADP+ (R10122, EC 1.3.1.10). Catalysed by enoyl-[acyl-carrier protein] reductase I: K426_20460.
10. Pimeloyl-[acyl-carrier protein] methyl ester <=> Pimeloyl-[acyl-carrier protein]. Reaction R09725. No gene is listed for this step.

[Reaction sequence 65 (genes listed for only part of it)]
1. GTP <=> 2,5-Diamino-6-(5-phospho-D-ribosylamino)pyrimidin-4(3H)-one. GTP + 4 H2O <=> Formate + 2,5-Diamino-6-(5-phospho-D-ribosylamino)pyrimidin-4(3H)-one + 2 Orthophosphate (R00425, EC 3.5.4.25). Catalysed by GTP cyclohydrolase II: K426_20965; 3,4-dihydroxy 2-butanone 4-phosphate synthase / GTP cyclohydrolase II: K426_17030, K426_20620, K426_23049.
2. 2,5-Diamino-6-(5-phospho-D-ribosylamino)pyrimidin-4(3H)-one <=> 5-Amino-6-(5'-phosphoribosylamino)uracil. 2,5-Diamino-6-(5-phospho-D-ribosylamino)pyrimidin-4(3H)-one + H2O <=> 5-Amino-6-(5'-phosphoribosylamino)uracil + Ammonia (R03459, EC 3.5.4.26). Catalysed by diaminohydroxyphosphoribosylaminopyrimidine deaminase / 5-amino-6-(5-phosphoribosylamino)uracil reductase: K426_20630.
3. 5-Amino-6-(5'-phosphoribosylamino)uracil <=> 5-Amino-6-(5'-phospho-D-ribitylamino)uracil. 5-Amino-6-(5'-phospho-D-ribitylamino)uracil + NADP+ <=> 5-Amino-6-(5'-phosphoribosylamino)uracil + NADPH + H+ (R03458, EC 1.1.1.193). Catalysed by diaminohydroxyphosphoribosylaminopyrimidine deaminase / 5-amino-6-(5-phosphoribosylamino)uracil reductase: K426_20630.
4. 5-Amino-6-(5'-phospho-D-ribitylamino)uracil <=> 5-Amino-6-(1-D-ribitylamino)uracil. Reaction R07280. No gene is listed for this step.
5. New starting compound: D-Ribulose 5-phosphate <=> L-3,4-Dihydroxybutan-2-one 4-phosphate. D-Ribulose 5-phosphate <=> L-3,4-Dihydroxybutan-2-one 4-phosphate + Formate (R07281, EC 4.1.99.12). Catalysed by 3,4-dihydroxy 2-butanone 4-phosphate synthase / GTP cyclohydrolase II: K426_17030, K426_20620, K426_23049.
6. 5-Amino-6-(1-D-ribitylamino)uracil + L-3,4-Dihydroxybutan-2-one 4-phosphate <=> 6,7-Dimethyl-8-(D-ribityl)lumazine. 5-Amino-6-(1-D-ribitylamino)uracil + L-3,4-Dihydroxybutan-2-one 4-phosphate <=> 6,7-Dimethyl-8-(D-ribityl)lumazine + 2 H2O + Orthophosphate (R04457, EC 2.5.1.78). Catalysed by 6,7-dimethyl-8-ribityllumazine synthase: ribH (K426_20615).
7. 6,7-Dimethyl-8-(D-ribityl)lumazine <=> Riboflavin. 2 6,7-Dimethyl-8-(D-ribityl)lumazine <=> Riboflavin + 5-Amino-6-(1-D-ribitylamino)uracil (R00066, EC 2.5.1.9). Catalysed by riboflavin synthase: K426_20625.
8. Riboflavin <=> FMN. ATP + Riboflavin <=> ADP + FMN (R00549, EC 2.7.1.26). Catalysed by riboflavin kinase / FMN adenylyltransferase: K426_14415.
9. FMN <=> FAD. ATP + FMN <=> Diphosphate + FAD (R00161, EC 2.7.7.2). Catalysed by riboflavin kinase / FMN adenylyltransferase: K426_14415.

[Reaction sequence 66 (genes listed for only part of it)]
1. L-Methionine <=> S-Adenosyl-L-methionine. Orthophosphate + Diphosphate + S-Adenosyl-L-methionine <=> ATP + L-Methionine + H2O (R00177, EC 2.5.1.6). Catalysed by S-adenosylmethionine synthetase: K426_04545, K426_07430.
2. S-Adenosyl-L-methionine <=> S-Adenosylmethioninamine. Reaction R00178. No gene is listed for this step.
3. S-Adenosylmethioninamine <=> 5'-Methylthioadenosine. Reaction R01920. No gene is listed for this step.
4. 5'-Methylthioadenosine <=> 5-Methylthio-D-ribose. 5'-Methylthioadenosine + H2O <=> Adenine + 5-Methylthio-D-ribose (R01401, EC 3.2.2.9). Catalysed by adenosylhomocysteine nucleosidase: K426_05540.
5. 5-Methylthio-D-ribose <=> S-Methyl-5-thio-D-ribose 1-phosphate. ATP + 5-Methylthio-D-ribose <=> ADP + S-Methyl-5-thio-D-ribose 1-phosphate (R04143, EC 2.7.1.100). Catalysed by 5-methylthioribose kinase: mtnK (K426_21274).
Alternative to steps 4-5: 5'-Methylthioadenosine <=> S-Methyl-5-thio-D-ribose 1-phosphate. 5'-Methylthioadenosine + Orthophosphate <=> Adenine + S-Methyl-5-thio-D-ribose 1-phosphate (R01402, EC 2.4.2.28). Catalysed by purine-nucleoside/S-methyl-5'-thioadenosine phosphorylase / adenosine deaminase: K426_00330.
6. S-Methyl-5-thio-D-ribose 1-phosphate <=> S-Methyl-5-thio-D-ribulose 1-phosphate (R04420, EC 5.3.1.23). Catalysed by methylthioribose-1-phosphate isomerase: K426_21279.
7. S-Methyl-5-thio-D-ribulose 1-phosphate <=> 2,3-Diketo-5-methylthiopentyl-1-phosphate. S-Methyl-5-thio-D-ribulose 1-phosphate <=> 2,3-Diketo-5-methylthiopentyl-1-phosphate + H2O (R07392, EC 4.2.1.109). Catalysed by methylthioribulose-1-phosphate dehydratase: K426_21259.
8. 2,3-Diketo-5-methylthiopentyl-1-phosphate <=> 2-Hydroxy-3-keto-5-methylthiopentenyl-1-phosphate. Reaction R07393. No gene is listed for this step.
9. 2-Hydroxy-3-keto-5-methylthiopentenyl-1-phosphate <=> 1,2-Dihydroxy-5-(methylthio)pent-1-en-3-one. Reaction R07394. No gene is listed for this step.
Alternative to steps 8-9: 2,3-Diketo-5-methylthiopentyl-1-phosphate <=> 1,2-Dihydroxy-5-(methylthio)pent-1-en-3-one. 2,3-Diketo-5-methylthiopentyl-1-phosphate + H2O <=> 1,2-Dihydroxy-5-(methylthio)pent-1-en-3-one + Orthophosphate (R07395, EC 3.1.3.77). Catalysed by enolase-phosphatase E1: K426_21269.
10. 1,2-Dihydroxy-5-(methylthio)pent-1-en-3-one <=> 4-Methylthio-2-oxobutanoic acid. 1,2-Dihydroxy-5-(methylthio)pent-1-en-3-one + Oxygen <=> 4-Methylthio-2-oxobutanoic acid + Formate (R07364, EC 1.13.11.54). Catalysed by 1,2-dihydroxy-3-keto-5-methylthiopentene dioxygenase: K426_21264.
11. 4-Methylthio-2-oxobutanoic acid => L-Methionine. Reaction R07396 or R12507. No gene is listed for this step.

[Reaction sequence 67 (genes listed for only part of it)]
1. L-Leucine <=> 4-Methyl-2-oxopentanoate. L-Leucine + 2-Oxoglutarate <=> 4-Methyl-2-oxopentanoate + L-Glutamate (R01090, EC 2.6.1.42). Catalysed by branched-chain amino acid aminotransferase: K426_20125.
2. 4-Methyl-2-oxopentanoate + Enzyme N6-(lipoyl)lysine => [Dihydrolipoyllysine-residue (2-methylpropanoyl)transferase] S-(3-methylbutanoyl)dihydrolipoyllysine. 4-Methyl-2-oxopentanoate + Thiamin diphosphate <=> 3-Methyl-1-hydroxybutyl-ThPP + CO2 (R07601, EC 1.2.4.4). Catalysed by 2-oxoisovalerate dehydrogenase E1 component subunit alpha: K426_07820; 2-oxoisovalerate dehydrogenase E1 component subunit beta: K426_07825. Then: 3-Methyl-1-hydroxybutyl-ThPP + Enzyme N6-(lipoyl)lysine <=> [Dihydrolipoyllysine-residue (2-methylpropanoyl)transferase] S-(3-methylbutanoyl)dihydrolipoyllysine + Thiamin diphosphate (R07602, EC 1.2.4.4). Catalysed by 2-oxoisovalerate dehydrogenase E1 component subunit alpha: K426_07820; 2-oxoisovalerate dehydrogenase E1 component subunit beta: K426_07825.
3. [Dihydrolipoyllysine-residue (2-methylpropanoyl)transferase] S-(3-methylbutanoyl)dihydrolipoyllysine <=> 3-Methylbutanoyl-CoA + Enzyme N6-(dihydrolipoyl)lysine. 3-Methylbutanoyl-CoA + Enzyme N6-(dihydrolipoyl)lysine <=> CoA + [Dihydrolipoyllysine-residue (2-methylpropanoyl)transferase] S-(3-methylbutanoyl)dihydrolipoyllysine (R04097, EC 2.3.1.168). Catalysed by 2-oxoisovalerate dehydrogenase E2 component (dihydrolipoyl transacylase): K426_07830.
4. Enzyme N6-(dihydrolipoyl)lysine <=> Enzyme N6-(lipoyl)lysine. Reaction R07618 (K426_14080, K426_14860), as in step 6 of reaction sequence 3.
5. From the product of step 3: 3-Methylbutanoyl-CoA <=> 3-Methylcrotonyl-CoA. 3-Methylbutanoyl-CoA + FAD <=> 3-Methylcrotonyl-CoA + FADH2 (R04095, EC 1.3.8.4, 1.3.8.7). Catalysed by acyl-CoA dehydrogenase: K426_12235, K426_16235, K426_18720, K426_23119, K426_23324, K426_23964, K426_24089, K426_25044, K426_29255; isovaleryl-CoA dehydrogenase: K426_06970.
6. 3-Methylcrotonyl-CoA <=> 3-Methylglutaconyl-CoA. ATP + 3-Methylcrotonyl-CoA + HCO3- <=> ADP + Orthophosphate + 3-Methylglutaconyl-CoA (R04138, EC 6.4.1.4). Catalysed by 3-methylcrotonyl-CoA carboxylase alpha subunit: K426_06985; 3-methylcrotonyl-CoA carboxylase beta subunit: K426_06980.
7. 3-Methylglutaconyl-CoA <=> (S)-3-Hydroxy-3-methylglutaryl-CoA. Reaction R02085. No gene is listed for this step.
8. (S)-3-Hydroxy-3-methylglutaryl-CoA <=> Acetoacetate. (S)-3-Hydroxy-3-methylglutaryl-CoA <=> Acetyl-CoA + Acetoacetate (R01360, EC 4.1.3.4). Catalysed by hydroxymethylglutaryl-CoA lyase: K426_17095, K426_28445.

[Reaction sequence 68 (genes listed for only part of it)]
1. Acetyl-CoA <=> Acetoacetyl-CoA. Reaction R00238 (K426_00810, K426_03390, K426_08965, K426_10315, K426_12265, K426_13230, K426_13815, K426_14160, K426_16170, K426_22604, K426_23004, K426_23099, K426_23459, K426_23554, K426_23909, K426_25009, K426_28095, K426_28415), as in step 28 of reaction sequence 2.
2. Acetoacetyl-CoA <=> (R)-3-Hydroxybutanoyl-CoA. (R)-3-Hydroxybutanoyl-CoA + NADP+ <=> Acetoacetyl-CoA + NADPH + H+ (R01977, EC 1.1.1.36). Catalysed by acetoacetyl-CoA reductase: K426_10310, K426_10325, K426_17530.
3. (R)-3-Hydroxybutanoyl-CoA <=> Crotonoyl-CoA. Reaction R03027. No gene is listed for this step.
4. Crotonoyl-CoA <=> (2S)-Ethylmalonyl-CoA. Reaction R09291. No gene is listed for this step.
5. (2S)-Ethylmalonyl-CoA <=> (2R)-Ethylmalonyl-CoA (R09979, EC 5.1.99.1). Catalysed by methylmalonyl-CoA/ethylmalonyl-CoA epimerase: K426_09225, K426_23979.
6. (2R)-Ethylmalonyl-CoA <=> (2S)-Methylsuccinyl-CoA. Reaction R09292. No gene is listed for this step.
7. (2S)-Methylsuccinyl-CoA <=> 2-Methylfumaryl-CoA. (2S)-Methylsuccinyl-CoA + Electron-transferring flavoprotein <=> 2-Methylfumaryl-CoA + Reduced electron-transferring flavoprotein (R09293, EC 1.3.8.12). Catalysed by (2S)-methylsuccinyl-CoA dehydrogenase: K426_13845.
8. 2-Methylfumaryl-CoA <=> L-erythro-3-Methylmalyl-CoA. Reaction R05076. No gene is listed for this step.
9. L-erythro-3-Methylmalyl-CoA <=> Propanoyl-CoA + Glyoxylate. Reaction R00934. No gene is listed for this step.
10. Glyoxylate <=> L-Malyl-CoA. Reaction R00473. No gene is listed for this step.
11. L-Malyl-CoA <=> (S)-Malate. Reaction R10612 (K426_06735), as in step 5 of reaction sequence 17.
12. From the product of step 9: Propanoyl-CoA <=> (S)-Methylmalonyl-CoA. Reaction R01859 (K426_09240, K426_09220), as in step 1 of reaction sequence 44.
13. (S)-Methylmalonyl-CoA <=> (R)-Methylmalonyl-CoA. Reaction R02765 (K426_09225, K426_23979), as in step 2 of reaction sequence 44.
14. (R)-Methylmalonyl-CoA <=> Succinyl-CoA. Reaction R00833 (K426_09230), as in step 3 of reaction sequence 44.

[Reaction sequence 69]
1. D-Glyceraldehyde 3-phosphate + Pyruvate <=> 1-Deoxy-D-xylulose 5-phosphate. Pyruvate + D-Glyceraldehyde 3-phosphate <=> 1-Deoxy-D-xylulose 5-phosphate + CO2 (R05636, EC 2.2.1.7). Catalysed by 1-deoxy-D-xylulose-5-phosphate synthase: K426_14385.
2. 1-Deoxy-D-xylulose 5-phosphate <=> 2-C-Methyl-D-erythritol 4-phosphate. 2-C-Methyl-D-erythritol 4-phosphate + NADP+ <=> 1-Deoxy-D-xylulose 5-phosphate + NADPH + H+ (R05688, EC 1.1.1.267). Catalysed by 1-deoxy-D-xylulose-5-phosphate reductoisomerase: K426_14760.
3. 2-C-Methyl-D-erythritol 4-phosphate <=> 4-(Cytidine 5'-diphospho)-2-C-methyl-D-erythritol. 2-C-Methyl-D-erythritol 4-phosphate + CTP <=> 4-(Cytidine 5'-diphospho)-2-C-methyl-D-erythritol + Diphosphate (R05633, EC 2.7.7.60). Catalysed by 2-C-methyl-D-erythritol 4-phosphate cytidylyltransferase / 2-C-methyl-D-erythritol 2,4-cyclodiphosphate synthase: ispDF (K426_13005).
4. 4-(Cytidine 5'-diphospho)-2-C-methyl-D-erythritol <=> 2-Phospho-4-(cytidine 5'-diphospho)-2-C-methyl-D-erythritol. 4-(Cytidine 5'-diphospho)-2-C-methyl-D-erythritol + ATP <=> 2-Phospho-4-(cytidine 5'-diphospho)-2-C-methyl-D-erythritol + ADP (R05634, EC 2.7.1.148). Catalysed by 4-diphosphocytidyl-2-C-methyl-D-erythritol kinase: K426_13380.

This pathway is Metabolic pathways - Sphingobium sp. TKS.
KEGG pathway spht01100
